Path2Models BMID000000141205: Cysteine and methionine metabolism
Organism: Sulfolobus islandicus (strain L.S.2.15 / Lassen #1)
35 reactions and 46 genes.
The model assigns no subsystems; reactions are grouped by the KEGG pathway of their KEGG reaction, so a group may be only a fragment of its pathway. Arrows are two-way because the pipeline did not curate directions.

reaction | equation | compartment | EC | gene rule | PMID
MNXR861_i: ATP:L-aspartate 4-phosphotransferase | ATP + L-aspartate(1-) <-> 4-phosphonato-L-aspartic acid(2-) + ADP | intracellular | 2.7.2.4 | LS215_RS07045 [LS215_1428] or MetaCyc_GHOW_2311_MONOMER or MetaCyc_GHOW_1473_MONOMER | -
MNXR832_i: L-Aspartate-4-semialdehyde:NADP+ oxidoreductase (phosphorylating) | H(+) + 4-phosphonato-L-aspartic acid(2-) + NADPH <-> L-aspartate 4-semialdehyde + NADP(+) + phosphate | intracellular | 1.2.1.11 | asd [LS215_1429] or MetaCyc_GHOW_1474_MONOMER or MetaCyc_GHOW_3068_MONOMER | -
MNXR3044_i: L-Homoserine:NAD+ oxidoreductase | H(+) + NADH(2-) + L-aspartate 4-semialdehyde <-> L-homoserine zwitterion + NAD(+) | intracellular | 1.1.1.3 | LS215_RS07870 [LS215_1587] | -
MNXR3045_i: L-homoserine:NADP+ oxidoreductase | H(+) + L-aspartate 4-semialdehyde + NADPH <-> L-homoserine zwitterion + NADP(+) | intracellular | 1.1.1.3 | LS215_RS07870 [LS215_1587] or MetaCyc_GHOW_1647_MONOMER | -
MNXR4858_i: (R)-2-hydroxyacid:NADP+ oxidoreductase | H(+) + 3-sulfonatopyruvate(2-) + NADPH <-> NADP(+) + (R)-3-sulfolactate | intracellular | 1.1.1.-, 1.1.1.272, 1.1.1.338 | LS215_RS02430 [LS215_0491] | -
MNXR4857_i: (R)-2-hydroxyacid:NAD+ oxidoreductase | H(+) + NADH(2-) + 3-sulfonatopyruvate(2-) <-> (R)-3-sulfolactate + NAD(+) | intracellular | 1.1.1.-, 1.1.1.272, 1.1.1.337 | LS215_RS02430 [LS215_0491] | -
MNXR3639_i: S-methyl-5'-thioadenosine:phosphate S-methyl-5-thio-alpha-D-ribosyl-transferase | adenine + S-methyl-5-thio-alpha-D-ribose 1-phosphate(2-) <-> 5'-S-methyl-5'-thioadenosine + phosphate | intracellular | 2.4.2.28 | LS215_RS00820 [LS215_0171] or LS215_RS13815 [LS215_2770] or MetaCyc_GHOW_176_MONOMER or MetaCyc_GHOW_2876_MONOMER | -
MNXR4892_i: S-adenosylmethioninamine:putrescine 3-aminopropyltransferase | H(+) + spermidine(3+) + 5'-S-methyl-5'-thioadenosine <-> putrescine + S-adenosylmethioninaminium | intracellular | 2.5.1.16 | LS215_RS07340 [LS215_1482] or MetaCyc_GHOW_1533_MONOMER | -
MNXR484_i: S-adenosyl-L-methionine carboxy-lyase [(5-deoxy-5-adenosyl)(3-aminopropyl)methylsulfonium-forming] | H(+) + S-adenosyl-L-methionine <-> CO(2) + S-adenosylmethioninaminium | intracellular | 4.1.1.50 | speD [LS215_1654] or speD [LS215_1696] or MetaCyc_GHOW_1714_MONOMER or MetaCyc_GHOW_1757_MONOMER | -
MNXR4895_i: S-adenosylmethioninamine:spermidine 3-aminopropyltransferase | H(+) + 5'-S-methyl-5'-thioadenosine + spermine(4+) <-> spermidine(3+) + S-adenosylmethioninaminium | intracellular | 2.5.1.16, 2.5.1.22 | LS215_RS07340 [LS215_1482] | -
MNXR31786_i: L-cysteate:2-oxoglutarate aminotransferase | 2-oxoglutarate + L-cysteate(1-) <-> 3-sulfonatopyruvate(2-) + L-glutamate | intracellular | 2.6.1.1 | LS215_RS06970 [LS215_1412] or MetaCyc_GHOW_1190_MONOMER or MetaCyc_GHOW_1457_MONOMER | -
MNXR54915_i: 3-sulfino-L-alanine:2-oxoglutarate aminotransferase | 2-oxoglutarate + 3-sulfino-L-alanine <-> 3-sulfinyl-pyruvate + L-glutamate | intracellular | 2.6.1.-, 2.6.1.1 | LS215_RS06970 [LS215_1412] | -
MNXR30967_i: L-Cysteine:2-oxoglutarate aminotransferase | 2-oxoglutarate + L-cysteine zwitterion <-> 3-mercaptopyruvate + L-glutamate | intracellular | 2.6.1.1, 2.6.1.3 | LS215_RS06970 [LS215_1412] | -
MNXR5885_i: 3-Mercaptopyruvate:cyanide sulfurtransferase | pyruvate + trioxidosulfanidosulfate(1-) <-> 3-mercaptopyruvate + HSO(3)(-) | intracellular | 2.8.1.2 | LS215_RS12920 [LS215_2593] | -
MNXR1357_i: L-cysteine:2-oxoglutarate aminotransferase | 2-oxoglutarate + L-cysteine zwitterion <-> 3-mercaptopyruvate + glutamate(1-) | intracellular | 2.6.1.1 | LS215_RS06970 [LS215_1412] | -
MNXR11714_i: 3-sulfolactate bisulfite-lyase | pyruvate + HSO(3)(-) <-> 3-sulfonatolactate(2-) | intracellular | 4.4.1.24 | LS215_RS02420 [LS215_0489] or LS215_RS02425 [LS215_0490] | -
MNXR14935_i: O-acetyl-L-homoserine acetate-lyase (L-homocysteine forming) | H(+) + thioredoxin + trioxidosulfanidosulfate(1-) + O-acetyl-L-homoserine zwitterion <-> homocysteine zwitterion + thioredoxin disulfide + acetate + HSO(3)(-) | intracellular | 2.5.1.49 | LS215_RS00950 [LS215_0196] | -
MNXR30965_i: O3-acetyl-L-serine:hydrogen-sulfide 2-amino-2-carboxyethyltransferase | acetate + L-cysteine zwitterion <-> O-acetyl-L-serine zwitterion + hydrogen sulfide | intracellular | 2.5.1.47, 2.5.1.49, 2.5.1.65, 4.2.99.8 | LS215_RS09345 [LS215_1885] or MetaCyc_GHOW_1804_MONOMER or MetaCyc_GHOW_1954_MONOMER | -
MNXR4808_i: acetyl-CoA:L-serine O-acetyltransferase | CoA + O-acetyl-L-serine zwitterion <-> acetyl-CoA(4-) + L-serine | intracellular | 2.3.1.30 | - | -
MNXR1354_i: O3-Acetyl-L-serine acetate-lyase (adding hydrogen sulfide) | H(+) + S-sulfo-L-cysteine + acetate <-> trioxidosulfanidosulfate(1-) + O-acetyl-L-serine zwitterion | intracellular | 2.5.1.47, 2.5.1.48 | MetaCyc_GHOW_1804_MONOMER or MetaCyc_GHOW_1954_MONOMER | -
MNXR32404_i: O4-succinyl-L-homoserine:hydrogen sulfide S-(3-amino-3-carboxypropyl)transferase | O-succinyl-L-homoserinate(1-) + hydrogen sulfide <-> homocysteine zwitterion + succinate(2-) | intracellular | 2.5.1.-, 2.5.1.48, 4.2.99.9 | LS215_RS00950 [LS215_0196] | -
MNXR7613_i: 5-Methyltetrahydropteroyltri-L-glutamate:L-homocysteine S-methyltransferase | homocysteine zwitterion + 5-methyltetrahydropteroyltri-L-glutamate(4-) <-> tetrahydropteroyltri-L-glutamate(4-) + L-methionine zwitterion | intracellular | 2.1.1.14 | LS215_RS09035 [LS215_1824] or LS215_RS09040 [LS215_1825] or MetaCyc_GHOW_1889_MONOMER or MetaCyc_GHOW_1890_MONOMER | -
MNXR3487_i: ATP:L-methionine S-adenosyltransferase | H2O + ATP + L-methionine zwitterion <-> diphosphate(3-) + S-adenosyl-L-methionine + phosphate | intracellular | 2.5.1.6 | LS215_RS10450 [LS215_2098] or MetaCyc_GHOW_2181_MONOMER | -
MNXR59724_i: S-Adenosyl-L-methionine:DNA (cytosine-5-)-methyltransferase | H(+) + a DNA 5-methylcytosine + S-adenosyl-L-homocysteine <-> DNA-Cytosines + S-adenosyl-L-methionine | intracellular | 2.1.1.37 | LS215_RS09805 [LS215_1974] or MetaCyc_GHOW_525_MONOMER or MetaCyc_GHOW_675_MONOMER or MetaCyc_GHOW_693_MONOMER or MetaCyc_GHOW_853_MONOMER or MetaCyc_GHOW_861_MONOMER or MetaCyc_GHOW_1112_MONOMER or MetaCyc_GHOW_2046_MONOMER or MetaCyc_GHOW_2126_MONOMER | -
MNXR2929_i: S-Adenosyl-L-methionine:L-homocysteine S-methyltransferase | H(+) + S-adenosyl-L-homocysteine + L-methionine zwitterion <-> homocysteine zwitterion + S-adenosyl-L-methionine | intracellular | 2.1.1.-, 2.1.1.10 | LS215_RS09035 [LS215_1824] or LS215_RS09040 [LS215_1825] | -
MNXR578_i: S-Adenosyl-L-homocysteine hydrolase | S-adenosyl-L-homocysteine + H2O <-> homocysteine zwitterion + adenosine | intracellular | 3.3.1.1 | ahcY [LS215_1483] or MetaCyc_GHOW_1536_MONOMER | -
MNXR3495_i: 5-Methyltetrahydrofolate:L-homocysteine S-methyltransferase | L-methionine zwitterion + (6S)-5,6,7,8-tetrahydrofolate <-> homocysteine zwitterion + 5-methyltetrahydrofolate(2-) | intracellular | 2.1.1.13, 2.1.1.14 | LS215_RS09035 [LS215_1824] or LS215_RS09040 [LS215_1825] | -
MNXR949_i: Trimethylaminoacetate:L-homosysteine S-methyltransferase | homocysteine zwitterion + betaine <-> N,N-dimethylglycine zwitterion + L-methionine zwitterion | intracellular | 2.1.1.5 | LS215_RS09035 [LS215_1824] or LS215_RS09040 [LS215_1825] | -
MNXR30666_i: O-acetyl-L-homoserine:hydrogen sulfide S-(3-amino-3-carboxypropyl)transferase | O-acetyl-L-homoserine zwitterion + hydrogen sulfide <-> homocysteine zwitterion + acetate | intracellular | 2.5.1.49, 4.2.99.10, 4.2.99.8 | LS215_RS00950 [LS215_0196] | -
MNXR3488_i: O-Acetyl-L-homoserine succinate-lyase (adding cysteine) | H(+) + acetate + L-cystathionine dizwitterion <-> L-cysteine zwitterion + O-acetyl-L-homoserine zwitterion | intracellular | 2.5.1.48, 2.5.1.49, 4.2.99.9 | LS215_RS00950 [LS215_0196] | -
MNXR4843_i: O-Succinyl-L-homoserine succinate-lyase (adding cysteine) | H(+) + succinate(2-) + L-cystathionine dizwitterion <-> L-cysteine zwitterion + O-succinyl-L-homoserinate(1-) | intracellular | 2.5.1.48, 4.2.99.9 | LS215_RS00950 [LS215_0196] | -
MNXR4845_i: O-Succinyl-L-homoserine succinate-lyase (deaminating; 2-oxobutanoate-forming) | H(+) + H2O + O-succinyl-L-homoserinate(1-) <-> 2 H(+) + NH4(+) + 2-oxobutanoate + succinate(2-) | intracellular | 2.5.1.48, 4.2.99.9 | LS215_RS00950 [LS215_0196] | -
MNXR4623_i: S-(5-deoxy-D-ribos-5-yl)-L-homocysteine homocysteine-lyase [(4S)-4,5-dihydroxypentan-2,3-dione-forming] | homocysteine zwitterion + (S)-4,5-dihydroxypentane-2,3-dione <-> S-(5-deoxy-D-ribos-5-yl)-L-homocysteine zwitterion | intracellular | 4.4.1.21 | - | -
MNXR579_i: S-Adenosyl-L-homocysteine homocysteinylribohydrolase | adenine + S-(5-deoxy-D-ribos-5-yl)-L-homocysteine zwitterion <-> S-adenosyl-L-homocysteine + H2O | intracellular | 3.2.2.9 | - | -
MNXR3650_i: 5-Methylthio-5-deoxy-D-ribose-1-phosphate ketol-isomerase | S-methyl-5-thio-alpha-D-ribose 1-phosphate(2-) <-> S-methyl-5-thio-D-ribulose 1-phosphate(2-) | intracellular | 5.3.1.23 | MetaCyc_GHOW_2645_MONOMER | -

Genes: LS215_RS07045, MetaCyc_GHOW_2311_MONOMER, MetaCyc_GHOW_1473_MONOMER, asd, MetaCyc_GHOW_1474_MONOMER, MetaCyc_GHOW_3068_MONOMER, LS215_RS07870, MetaCyc_GHOW_1647_MONOMER, LS215_RS00820, LS215_RS13815, MetaCyc_GHOW_176_MONOMER, MetaCyc_GHOW_2876_MONOMER, LS215_RS07340, MetaCyc_GHOW_1533_MONOMER, speD, MetaCyc_GHOW_1714_MONOMER, MetaCyc_GHOW_1757_MONOMER, LS215_RS09035, LS215_RS09040, MetaCyc_GHOW_1889_MONOMER, MetaCyc_GHOW_1890_MONOMER, LS215_RS10450, MetaCyc_GHOW_2181_MONOMER, ahcY, MetaCyc_GHOW_1536_MONOMER, LS215_RS09805, MetaCyc_GHOW_525_MONOMER, MetaCyc_GHOW_675_MONOMER, MetaCyc_GHOW_693_MONOMER, MetaCyc_GHOW_853_MONOMER, MetaCyc_GHOW_861_MONOMER, MetaCyc_GHOW_1112_MONOMER, MetaCyc_GHOW_2046_MONOMER, MetaCyc_GHOW_2126_MONOMER, LS215_RS00950, LS215_RS09345, MetaCyc_GHOW_1804_MONOMER, MetaCyc_GHOW_1954_MONOMER, LS215_RS06970, MetaCyc_GHOW_1190_MONOMER, MetaCyc_GHOW_1457_MONOMER, LS215_RS02430, LS215_RS02420, LS215_RS02425, LS215_RS12920, MetaCyc_GHOW_2645_MONOMER